Pyruvate metabolism in Streptomyces vietnamensis
Subsystem of KBase model GCF_000830005.1, a genome-scale metabolic model of Streptomyces vietnamensis. It holds 10 reactions and 10 genes.
The model file names no subsystems; reactions are grouped by the subsystem or pathway that their identifiers have in BiGG, VMH, KEGG or MetaCyc, so a group may be only a fragment of its pathway.

1. phosphate:oxaloacetate carboxy-lyase (adding phosphate;phosphoenolpyruvate-forming), EC 4.1.1.31
   Phosphate + Oxaloacetate + H+ <-> H2O + CO2 + Phosphoenolpyruvate  (cytosol)
   Genes: SVTN_RS15480

2. ATP:pyruvate,phosphate phosphotransferase, EC 2.7.9.1
   ATP + Phosphate + Pyruvate <-> PPi + AMP + Phosphoenolpyruvate + 2 H+  (cytosol)
   Genes: SVTN_RS12365

3. (S)-Lactate:ferricytochrome-c 2-oxidoreductase, EC 1.1.2.3
   2 Cytochrome c3+ + L-Lactate <-> Pyruvate + 2 H+ + 2 Cytochrome c2+  (cytosol)
   Genes: SVTN_RS39620 and SVTN_RS15865

4. (R)-Lactate:ferricytochrome-c 2-oxidoreductase, EC 1.1.2.4
   2 Cytochrome c3+ + D-Lactate <-> Pyruvate + 2 H+ + 2 Cytochrome c2+  (cytosol)
   Genes: SVTN_RS10305

5. (R)-Lactate:NAD+ oxidoreductase, EC 1.1.1.28
   NAD + D-Lactate <-> NADH + Pyruvate + H+  (cytosol)
   Genes: SVTN_RS10305

6. Acetyl phosphate phosphohydrolase, EC 3.6.1.7
   H2O + Acetylphosphate -> Phosphate + Acetate + H+  (cytosol)
   Genes: SVTN_RS27095

7. (R)-S-Lactoylglutathione hydrolase, EC 3.1.2.6
   H2O + (R)-S-Lactoylglutathione -> GSH + H+ + D-Lactate  (cytosol)
   Genes: SVTN_RS06910

8. acetyl-CoA:glyoxylate C-acetyltransferase (thioester-hydrolysing, carboxymethyl-forming), EC 2.3.3.9, 4.1.3.2
   H2O + Acetyl-CoA + Glyoxalate -> CoA + H+ + L-Malate  (cytosol)
   Genes: SVTN_RS30340

9. (S)-malate:NAD+ oxidoreductase (decarboxylating), EC 1.1.1.38, 1.1.1.39
   NAD + L-Malate -> NADH + CO2 + Pyruvate  (cytosol)
   Genes: SVTN_RS25560

10. (S)-Malate:NADP+ oxidoreductase(oxaloacetate-decarboxylating), EC 1.1.1.40
   NADP + L-Malate -> NADPH + CO2 + Pyruvate  (cytosol)
   Genes: SVTN_RS14505

Genes: SVTN_RS10305, SVTN_RS15480, SVTN_RS39620, SVTN_RS15865, SVTN_RS12365, SVTN_RS25560, SVTN_RS27095, SVTN_RS14505, SVTN_RS06910, SVTN_RS30340